One subsystem of Path2Models BMID000000142163, a genome-scale metabolic model of Turneriella parva (strain ATCC BAA-1111 / DSM 21527 / NCTC 11395 / H): 10 reactions and 10 genes.
The model assigns no subsystems; reactions are grouped by the KEGG pathway of their KEGG reaction, so a group may be only a fragment of its pathway. Arrows are two-way because the pipeline did not curate directions.

reaction | equation | compartment | EC | gene rule | PMID
alpha-D-Glucose 1-phosphate 1,6-phosphomutase | alpha-D-glucose 6-phosphate(2-) <=> alpha-D-glucose 1-phosphate(2-) | intracellular | 5.4.2.10, 5.4.2.2, 5.4.2.5, 5.4.2.6, 5.4.2.8 | Turpa_2229 or Turpa_3615 | -
ATP:alpha-D-glucose 6-phosphotransferase | H(+) + alpha-D-glucose 6-phosphate(2-) + ADP <=> ATP + alpha-D-glucose | intracellular | 2.7.1.1, 2.7.1.2 | Turpa_3224 | -
alpha-D-Glucose 6-phosphate phosphohydrolase | H2O + alpha-D-glucose 6-phosphate(2-) <=> phosphate + alpha-D-glucose | intracellular | 3.1.3.9 | Turpa_3224 | -
ATP:D-tagatose-6-phosphate 1-phosphotransferase | H(+) + D-tagatose 1,6-bisphosphate + ADP <=> ATP + D-tagatofuranose 6-phosphate(2-) | intracellular | 2.7.1.11, 2.7.1.144, 2.7.1.145, 2.7.1.56 | Turpa_0418 or Turpa_0990 | -
CTP:D-Tagatose 6-phosphate 1-phosphotransferase | 2 H(+) + D-tagatose 1,6-bisphosphate + CDP <=> CTP(3-) + D-tagatofuranose 6-phosphate(2-) | intracellular | 2.7.1.11 | Turpa_0418 or Turpa_0990 | -
UTP:D-Tagatose 6-phosphate 1-phosphotransferase | 2 H(+) + D-tagatose 1,6-bisphosphate + UDP <=> UTP (3-) + D-tagatofuranose 6-phosphate(2-) | intracellular | 2.7.1.11 | Turpa_0418 or Turpa_0990 | -
ITP:D-Tagatose 6-phosphate 1-phosphotransferase | 2 H(+) + D-tagatose 1,6-bisphosphate + IDP <=> ITP(3-) + D-tagatofuranose 6-phosphate(2-) | intracellular | 2.7.1.11 | Turpa_0418 or Turpa_0990 | -
sucrose glucohydrolase | sucrose + H2O <=> beta-D-fructofuranose + D-glucopyranose | intracellular | 3.2.1.10, 3.2.1.20, 3.2.1.26, 3.2.1.48 | Turpa_1130 or Turpa_3845 | -
UDP-glucose 4-epimerase | UDP-D-glucose(2-) <=> UDP-alpha-D-galactose | intracellular | 5.1.3.2 | Turpa_0318 or Turpa_1834 | -
ATP:D-galactose 1-phosphotransferase | H(+) + alpha-D-galactose 1-phosphate(2-) + ADP <=> ATP + D-galactopyranose | intracellular | 2.7.1.6 | Turpa_1701 | -

Genes: Turpa_2229, Turpa_3615, Turpa_3224, Turpa_0418, Turpa_0990, Turpa_1130, Turpa_3845, Turpa_0318, Turpa_1834, Turpa_1701

Subsystem: Galactose metabolism